Cardiolipin Biosynthesis CL(i-14:0/15:0/i-17:0/i-18:0) (SMP0233207)

Organism: Homo sapiens
Category: Metabolite Pathway / Metabolic

Summary:
Cardiolipin (CL) is an important component of the inner mitochondrial membrane where it constitutes about 20% of the total lipid composition. It is essential for the optimal function of numerous enzymes that are involved in mitochondrial energy metabolism (Wikipedia). Cardiolipin biosynthesis occurs mainly in the mitochondria, but there also exists an alternative synthesis route for CDP-diacylglycerol that takes place in the endoplasmic reticulum. This second route may supplement this pathway. All membrane-localized enzymes are coloured dark green in the image. First, dihydroxyacetone phosphate (or glycerone phosphate) from glycolysis is used by the cytosolic enzyme glycerol-3-phosphate dehydrogenase [NAD(+)] to synthesize sn-glycerol 3-phosphate. Second, the mitochondrial outer membrane enzyme glycerol-3-phosphate acyltransferase esterifies an acyl-group to the sn-1 position of sn-glycerol 3-phosphate to form 1-acyl-sn-glycerol 3-phosphate (lysophosphatidic acid or LPA). Third, the enzyme 1-acyl-sn-glycerol-3-phosphate acyltransferase converts LPA into phosphatidic acid (PA or 1,2-diacyl-sn-glycerol 3-phosphate) by esterifying an acyl-group to the sn-2 position of the glycerol backbone. PA is then transferred to the inner mitochondrial membrane to continue cardiolipin synthesis. Fourth, magnesium-dependent phosphatidate cytidylyltransferase catalyzes the conversion of PA into CDP-diacylglycerol. Fifth, CDP-diacylglycerol--glycerol-3-phosphate 3-phosphatidyltransferase synthesizes phosphatidylglycerophosphate (PGP). Sixth, phosphatidylglycerophosphatase and protein-tyrosine phosphatase dephosphorylates PGP to form phosphatidylglycerol (PG). Last, cardiolipin synthase catalyzes the synthesis of cardiolipin by transferring a phosphatidyl group from a second CDP-diacylglycerol to PG. It requires a divalent metal cation cofactor.

References:
PMID 16678169, PMID 21173190, PMID 22409430, PMID 16460752, PMID 24549054, PMID 7772607, PMID 14702039, PMID 17974005